One subsystem of AGORA 1.03 Paenibacillus barengoltzii G22, a genome-scale metabolic model of Paenibacillus barengoltzii G22: 11 reactions and 20 genes.

1. Alanine dehydrogenase (EC 1.4.1.1)
   L-alanine + H2O + NAD+ ⇌ H+ + NADH + Ammonium + pyruvate  (cytosol)
   Genes: g.31355.CDS.2878

2. Alanine Racemase, EC 5.1.1.1
   L-alanine ⇌ D-alanine  (cytosol)
   Genes: 1235795.3.peg.2643 or 1235795.3.peg.2845

3. D-alanine--D-alanine ligase (EC 6.3.2.4)
   2 D-alanine + ATP → ADP + D-Alanyl-D-alanine + H+ + phosphate  (cytosol)
   Genes: unknown gene

4. D-Amino acid dehydrogenase, EC 1.4.99.1
   D-alanine + FAD + H2O → FADH2 + Ammonium + pyruvate  (cytosol)
   Genes: g.31355.CDS.1638

5. N-Acetyl-L-Aspartate Amidohydrolase, EC 3.5.1.14, 3.5.1.15
   N-acetyl-L-aspartate(2-) + H2O → acetate + L-aspartate(1-)  (cytosol)
   Genes: g.31355.CDS.621 or g.31355.CDS.1270

6. argininosuccinate synthase, reversible
   L-aspartate(1-) + ATP + L-citrulline ⇌ AMP + N(omega)-(L-Arginino)succinate + H+ + Diphosphate  (cytosol)
   Genes: 1235795.3.peg.3690

7. Argininosuccinate Lyase, EC 4.3.2.1
   N(omega)-(L-Arginino)succinate ⇌ L-argininium(1+) + Fumarate  (cytosol)
   Genes: 1235795.3.peg.3689

8. Asparagine Synthase (Glutamine-Hydrolysing), EC 6.3.5.4
   L-aspartate(1-) + ATP + L-glutamine + H2O → AMP + L-asparagine + L-glutamate(1-) + H+ + Diphosphate  (cytosol)
   Genes: 1235795.3.peg.452

9. L-Asparagine Amidohydrolase / Cyanoamino Acid Metabolism / Nitrogen Metabolism Ec:3.5.1.1 Ec:3.5.1.38
   L-asparagine + H2O → L-aspartate(1-) + Ammonium  (cytosol)
   Genes: 1235795.3.peg.1278 or 1235795.3.peg.207

10. L-aspartase, EC 4.3.1.1
   L-aspartate(1-) → Fumarate + Ammonium  (cytosol)
   Genes: 1235795.3.peg.1107 or 1235795.3.peg.1849

11. Aspartate Transaminase, EC 2.6.1.1
   2-Oxoglutarate + L-aspartate(1-) ⇌ L-glutamate(1-) + Oxaloacetate  (cytosol)
   Genes: 1235795.3.peg.103 or 1235795.3.peg.2148 or 1235795.3.peg.2461 or 1235795.3.peg.2849 or 1235795.3.peg.3252 or 1235795.3.peg.395 or 1235795.3.peg.397

Genes: g.31355.CDS.2878, 1235795.3.peg.2643, 1235795.3.peg.2845, 1235795.3.peg.3689, 1235795.3.peg.3690, 1235795.3.peg.452, 1235795.3.peg.1107, 1235795.3.peg.1849, 1235795.3.peg.103, 1235795.3.peg.2148, 1235795.3.peg.2461, 1235795.3.peg.2849, 1235795.3.peg.3252, 1235795.3.peg.395, 1235795.3.peg.397, g.31355.CDS.1638, g.31355.CDS.621, g.31355.CDS.1270, 1235795.3.peg.1278, 1235795.3.peg.207

Subsystem: Alanine and aspartate metabolism